SRR9219936.asm1 (Gibbons-Lab/2021_microbiome_course_data): Glutathione metabolism
Organism: an organism or community that the file does not name
3 reactions and 4 genes.
The model file names no subsystems; reactions are grouped by the subsystem or pathway that their identifiers have in BiGG, VMH, KEGG or MetaCyc, so a group may be only a fragment of its pathway.

1. Glutathione peroxidase, EC 1.11.1.9
   2 Reduced glutathione + Hydrogen peroxide → Oxidized glutathione + 2 H2O  (extracellular space)
   Genes: k141_1625_87

2. Glutathione peridoxase, EC 1.11.1.9
   2 Reduced glutathione + Hydrogen peroxide → Oxidized glutathione + 2 H2O  (cytosol)
   Genes: k141_1038_12 or k141_1213_25 or k141_1625_87

3. Glutathione hydralase (periplasmic), EC 3.4.19.13
   Reduced glutathione + H2O → Cys Gly + L-Glutamate  (cytosol)
   Genes: k141_2066_37

Genes: k141_1625_87, k141_1038_12, k141_1213_25, k141_2066_37